A KEGG organism pathway
Organism: Burkholderia pseudomallei A79A (Prokaryotes > Bacteria > Betaproteobacteria > Burkholderia)
Projected from a reference pathway through KEGG orthologs, so not all of it need apply to this organism.

Genes:
X996_1921: cyclophilin type peptidyl-prolyl cis-trans isomerase/CLD family protein [K03767; EC 5.2.1.8]

The pathway described above: Viral life cycle - HIV-1 - Burkholderia pseudomallei A79A
KEGG pathway bpso03250
Class: Genetic Information Processing > Information processing in viruses
